Sphingolipid metabolism - Xanthomonas citri pv. citri mf20
KEGG pathway xcf00600
Organism: Xanthomonas citri pv. citri mf20 (Prokaryotes > Bacteria > other Gammaproteobacteria > Xanthomonas)
Derived from the reference map by orthology, which does not show that the pathway is active here.
Class: Metabolism > Lipid metabolism

Reactions:
  N-Acylsphingosine => Glucosylceramide. UDP-glucose + N-Acylsphingosine <=> UDP + Glucosylceramide (R01497, EC 2.4.1.80). Catalysed by ceramide glucosyltransferase: J172_02740.
  Glucosylceramide => N-Acylsphingosine. Glucosylceramide + H2O <=> D-Glucose + N-Acylsphingosine (R01498, EC 3.2.1.45). Catalysed by glucosylceramidase: J172_01303.
  Lactosylceramide => Glucosylceramide. Lactosylceramide + H2O <=> Glucosylceramide + D-Galactose (R03355, EC 3.2.1.23). Catalysed by beta-galactosidase: J172_01443, J172_00820, J172_04421.
  Gangliotriaosylceramide-II3 sulfate => Lactosylceramide sulfate. Gangliotriaosylceramide-II3 sulfate + H2O <=> Lactosylceramide sulfate + N-Acetyl-D-galactosamine (R12963, EC 3.2.1.52). Catalysed by hexosaminidase: J172_03251.
  Globoside => alpha-D-Galactosyl-(1->4)-beta-D-galactosyl-(1->4)-beta-D-glucosyl-(1<->1)-ceramide. alpha-D-Galactosyl-(1->4)-beta-D-galactosyl-(1->4)-beta-D-glucosyl-(1<->1)-ceramide + N-Acetyl-D-galactosamine <=> Globoside + H2O (R04184, EC 3.2.1.52). Catalysed by hexosaminidase: J172_03251.
  N-Acetyl-D-galactosaminyl-(N-acetylneuraminyl)-D-galactosyl-D-glucosylceramide => GM3. N-Acetyl-D-galactosaminyl-(N-acetylneuraminyl)-D-galactosyl-D-glucosylceramide + H2O <=> GM3 + N-Acetyl-D-galactosamine (R04586, EC 3.2.1.52). Catalysed by hexosaminidase: J172_03251.
  GA2 => Lactosylceramide. GA2 + H2O <=> Lactosylceramide + N-Acetyl-D-galactosamine (R03492, EC 3.2.1.52). Catalysed by hexosaminidase: J172_03251.
  D-Glucosylsphingosine => Sphingosine. D-Glucosylsphingosine + H2O <=> D-Glucose + Sphingosine (R13178, EC 3.2.1.45). Catalysed by glucosylceramidase: J172_01303.

Compounds on the reference map, across all species:
L-Serine; Palmitoyl-CoA; N-Acylsphingosine; Sphingosine; Ethanolamine phosphate; Sphingomyelin; Sphinganine; Sphinganine 1-phosphate; Glucosylceramide; Lactosylceramide; Psychosine; Galactosylceramide; 3-Dehydrosphinganine; Ceramide 1-phosphate; D-Glucosylsphingosine; Globoside; Lactosylceramide sulfate; Sphingosyl-phosphocholine; GM3; alpha-D-Galactosyl-(1->4)-beta-D-galactosyl-(1->4)-beta-D-glucosyl-(1<->1)-ceramide; N-Acetyl-D-galactosaminyl-(N-acetylneuraminyl)-D-galactosyl-D-glucosylceramide; D-Galactosyl-N-acetyl-D-galactosaminyl-(N-acetylneuraminyl)-D-galactosyl-D-glucosylceramide; Ceramide 2-aminoethylphosphonate; Ceramide phosphoethanolamine; Sphingosine 1-phosphate; Sulfatide; Digalactosylceramide; Digalactosylceramide sulfate; GM4; GA2; GA1; Dihydroceramide; Phytosphingosine; Phytoceramide; Gangliotriaosylceramide-II3 sulfate

Related pathways:
  Glycine, serine and threonine metabolism
